A KEGG organism pathway
Organism: Vreelandella neptunia ATCC BAA-805 (Prokaryotes > Bacteria > other Gammaproteobacteria > Vreelandella)
The steps and any description are KEGG's general ones. This genome's genes are matched to them by orthology.

Reaction sequence 1
Step 1: Pyruvate => (S)-2-Acetolactate. (S)-2-Acetolactate + CO2 <=> 2 Pyruvate (R00226, EC 2.2.1.6). Catalysed by acetolactate synthase I/II/III large subunit: SR894_04315, SR894_17180, SR894_17760, SR894_19710; acetolactate synthase I/III small subunit: ilvN (SR894_17175).
Step 2: (S)-2-Acetolactate <=> 3-Hydroxy-3-methyl-2-oxobutanoic acid (R05071, EC 1.1.1.86). Catalysed by ketol-acid reductoisomerase: ilvC (SR894_15760).
Step 3: 3-Hydroxy-3-methyl-2-oxobutanoic acid => (R)-2,3-Dihydroxy-3-methylbutanoate. (R)-2,3-Dihydroxy-3-methylbutanoate + NADP+ <=> 3-Hydroxy-3-methyl-2-oxobutanoic acid + NADPH + H+ (R04440, EC 1.1.1.86). Catalysed by ketol-acid reductoisomerase: ilvC.
- Alternative to steps 2-3: (S)-2-Acetolactate => (R)-2,3-Dihydroxy-3-methylbutanoate. (R)-2,3-Dihydroxy-3-methylbutanoate + NADP+ <=> (S)-2-Acetolactate + NADPH + H+ (R04439, EC 1.1.1.86). Catalysed by ketol-acid reductoisomerase: ilvC.
Step 4: (R)-2,3-Dihydroxy-3-methylbutanoate => 3-Methyl-2-oxobutanoic acid. (R)-2,3-Dihydroxy-3-methylbutanoate <=> 3-Methyl-2-oxobutanoic acid + H2O (R04441, EC 4.2.1.9). Catalysed by dihydroxy-acid dehydratase: ilvD (SR894_06300), ilvD (SR894_13475).
Step 5: 3-Methyl-2-oxobutanoic acid <=> L-Valine. L-Valine + 2-Oxoglutarate <=> 3-Methyl-2-oxobutanoic acid + L-Glutamate (R01214, EC 2.6.1.42). Catalysed by branched-chain amino acid aminotransferase: SR894_02295, SR894_02800.
Step 6: New starting compound: 2-Oxobutanoate => (S)-2-Aceto-2-hydroxybutanoate. Pyruvate + 2-Oxobutanoate <=> (S)-2-Aceto-2-hydroxybutanoate + CO2 (R08648, EC 2.2.1.6). Catalysed by acetolactate synthase I/II/III large subunit: SR894_04315, SR894_17180, SR894_17760, SR894_19710; acetolactate synthase I/III small subunit: ilvN.
Step 7: (S)-2-Aceto-2-hydroxybutanoate <=> (R)-3-Hydroxy-3-methyl-2-oxopentanoate (R05069, EC 1.1.1.86). Catalysed by ketol-acid reductoisomerase: ilvC.
Step 8: (R)-3-Hydroxy-3-methyl-2-oxopentanoate => (R)-2,3-Dihydroxy-3-methylpentanoate. (R)-2,3-Dihydroxy-3-methylpentanoate + NADP+ <=> (R)-3-Hydroxy-3-methyl-2-oxopentanoate + NADPH + H+ (R05068, EC 1.1.1.86). Catalysed by ketol-acid reductoisomerase: ilvC.
Step 9: (R)-2,3-Dihydroxy-3-methylpentanoate => (S)-3-Methyl-2-oxopentanoic acid. (R)-2,3-Dihydroxy-3-methylpentanoate <=> (S)-3-Methyl-2-oxopentanoic acid + H2O (R05070, EC 4.2.1.9). Catalysed by dihydroxy-acid dehydratase: ilvD.
Step 10: (S)-3-Methyl-2-oxopentanoic acid <=> L-Isoleucine. L-Isoleucine + 2-Oxoglutarate <=> (S)-3-Methyl-2-oxopentanoic acid + L-Glutamate (R02199, EC 2.6.1.42). Catalysed by branched-chain amino acid aminotransferase: SR894_02295, SR894_02800.

Reaction sequence 2
Step 1: Oxaloacetate + Acetyl-CoA => Citrate. Citrate + CoA <=> Acetyl-CoA + H2O + Oxaloacetate (R00351, EC 2.3.3.1, 2.3.3.5). Catalysed by citrate synthase: gltA (SR894_05350); 2-methylcitrate synthase: prpC (SR894_12740).
Step 2: Citrate => Isocitrate. Citrate <=> cis-Aconitate + H2O (R01325, EC 4.2.1.3). Catalysed by aconitate hydratase 2 / 2-methylisocitrate dehydratase: acnB (SR894_09385); aconitate hydratase A / 2-methylisocitrate dehydratase: acnA (SR894_17235). Then: Isocitrate <=> cis-Aconitate + H2O (R01900, EC 4.2.1.3). Catalysed by aconitate hydratase 2 / 2-methylisocitrate dehydratase: acnB; aconitate hydratase A / 2-methylisocitrate dehydratase: acnA. Alternatively: Citrate <=> Isocitrate (R01324, EC 4.2.1.3). Catalysed by aconitate hydratase 2 / 2-methylisocitrate dehydratase: acnB; aconitate hydratase A / 2-methylisocitrate dehydratase: acnA.
Step 3: Isocitrate => 2-Oxoglutarate. Isocitrate + NADP+ <=> Oxalosuccinate + NADPH + H+ (R01899, EC 1.1.1.42). Catalysed by isocitrate dehydrogenase: SR894_05590. Then: Oxalosuccinate <=> 2-Oxoglutarate + CO2 (R00268, EC 1.1.1.42). Catalysed by isocitrate dehydrogenase: SR894_05590. Alternatively: Isocitrate + NADP+ <=> 2-Oxoglutarate + CO2 + NADPH + H+ (R00267, EC 1.1.1.42). Catalysed by isocitrate dehydrogenase: SR894_05590. Alternatively: Isocitrate + NAD+ <=> 2-Oxoglutarate + CO2 + NADH + H+ (R00709, EC 1.1.1.41). Catalysed by isocitrate dehydrogenase (NAD+): SR894_15260.

Reaction sequence 3
Step 1: L-Glutamate => N-Acetyl-L-glutamate. Acetyl-CoA + L-Glutamate <=> CoA + N-Acetyl-L-glutamate (R00259, EC 2.3.1.1). Catalysed by glutamate N-acetyltransferase / amino-acid N-acetyltransferase: argJ (SR894_07565); amino-acid N-acetyltransferase: argA (SR894_03260); N-acetylglutamate synthase: SR894_13635.
Step 2: N-Acetyl-L-glutamate => N-Acetyl-L-glutamate 5-phosphate. ATP + N-Acetyl-L-glutamate <=> ADP + N-Acetyl-L-glutamate 5-phosphate (R02649, EC 2.7.2.8). Catalysed by acetylglutamate kinase: argB (SR894_01955).
Step 3: N-Acetyl-L-glutamate 5-phosphate => N-Acetyl-L-glutamate 5-semialdehyde. N-Acetyl-L-glutamate 5-semialdehyde + Orthophosphate + NADP+ <=> N-Acetyl-L-glutamate 5-phosphate + NADPH + H+ (R03443, EC 1.2.1.38). Catalysed by N-acetyl-gamma-glutamyl-phosphate reductase: argC (SR894_22435).
Step 4: N-Acetyl-L-glutamate 5-semialdehyde => N-Acetylornithine. N-Acetylornithine + 2-Oxoglutarate <=> N-Acetyl-L-glutamate 5-semialdehyde + L-Glutamate (R02283, EC 2.6.1.11). Catalysed by acetylornithine/N-succinyldiaminopimelate aminotransferase: SR894_14255.
Step 5: N-Acetylornithine => L-Ornithine. N-Acetylornithine + H2O <=> Acetate + L-Ornithine (R00669, EC 3.5.1.16). Catalysed by acetylornithine deacetylase: argE (SR894_00915). Alternatively: N-Acetylornithine + L-Glutamate <=> L-Ornithine + N-Acetyl-L-glutamate (R02282, EC 2.3.1.35). Catalysed by glutamate N-acetyltransferase / amino-acid N-acetyltransferase: argJ.

Reaction sequence 4
Step 1: 3-Methyl-2-oxobutanoic acid + Acetyl-CoA => alpha-Isopropylmalate. alpha-Isopropylmalate + CoA <=> Acetyl-CoA + 3-Methyl-2-oxobutanoic acid + H2O (R01213, EC 2.3.3.13). Catalysed by 2-isopropylmalate synthase: leuA (SR894_07035), SR894_15210.
Step 2: alpha-Isopropylmalate => (2R,3S)-3-Isopropylmalate. alpha-Isopropylmalate <=> 2-Isopropylmaleate + H2O (R03968, EC 4.2.1.33). Catalysed by 3-isopropylmalate/(R)-2-methylmalate dehydratase large subunit: leuC (SR894_02420), leuC (SR894_09070); 3-isopropylmalate/(R)-2-methylmalate dehydratase small subunit: leuD (SR894_02425), leuD (SR894_09075). Then: (2R,3S)-3-Isopropylmalate <=> 2-Isopropylmaleate + H2O (R04001, EC 4.2.1.33). Catalysed by 3-isopropylmalate/(R)-2-methylmalate dehydratase large subunit: leuC; 3-isopropylmalate/(R)-2-methylmalate dehydratase small subunit: leuD.
Step 3: (2R,3S)-3-Isopropylmalate => 4-Methyl-2-oxopentanoate. (2R,3S)-3-Isopropylmalate + NAD+ <=> (2S)-2-Isopropyl-3-oxosuccinate + NADH + H+ (R04426, EC 1.1.1.85). Catalysed by 3-isopropylmalate dehydrogenase: leuB (SR894_09080). Then: 4-Methyl-2-oxopentanoate + CO2 <=> (2S)-2-Isopropyl-3-oxosuccinate (R01652). Non-enzymatic.

Reaction sequence 5
Step 1: L-Aspartate => 4-Phospho-L-aspartate. ATP + L-Aspartate <=> ADP + 4-Phospho-L-aspartate (R00480, EC 2.7.2.4). Catalysed by aspartate kinase: SR894_03095.
Step 2: 4-Phospho-L-aspartate => L-Aspartate 4-semialdehyde. L-Aspartate 4-semialdehyde + Orthophosphate + NADP+ <=> 4-Phospho-L-aspartate + NADPH + H+ (R02291, EC 1.2.1.11). Catalysed by aspartate-semialdehyde dehydrogenase: asd (SR894_09085).
Step 3: L-Aspartate 4-semialdehyde => L-2,4-Diaminobutanoate. L-Glutamate + L-Aspartate 4-semialdehyde <=> 2-Oxoglutarate + L-2,4-Diaminobutanoate (R06977, EC 2.6.1.76). Catalysed by diaminobutyrate-2-oxoglutarate transaminase: ectB (SR894_10330).
Step 4: L-2,4-Diaminobutanoate => N(gamma)-Acetyldiaminobutyrate. L-2,4-Diaminobutanoate + Acetyl-CoA <=> N(gamma)-Acetyldiaminobutyrate + CoA (R06978, EC 2.3.1.178). Catalysed by L-2,4-diaminobutyric acid acetyltransferase: ectA (SR894_10335).
Step 5: N(gamma)-Acetyldiaminobutyrate => Ectoine. N(gamma)-Acetyldiaminobutyrate <=> H2O + Ectoine (R06979, EC 4.2.1.108). Catalysed by L-ectoine synthase: SR894_10325.

Reaction sequence 6 (genes listed for only part of it)
Step 1: Pyruvate => (R)-2-Methylmalate. Reaction R07399. No gene is listed for this step.
Step 2: (R)-2-Methylmalate => 2-Methylmaleate. (R)-2-Methylmalate <=> 2-Methylmaleate + H2O (R03896, EC 4.2.1.35). Catalysed by 3-isopropylmalate/(R)-2-methylmalate dehydratase large subunit: leuC; 3-isopropylmalate/(R)-2-methylmalate dehydratase small subunit: leuD.
Step 3: 2-Methylmaleate => D-erythro-3-Methylmalate. 2-Methylmaleate + H2O <=> D-erythro-3-Methylmalate (R03898, EC 4.2.1.35). Catalysed by 3-isopropylmalate/(R)-2-methylmalate dehydratase large subunit: leuC; 3-isopropylmalate/(R)-2-methylmalate dehydratase small subunit: leuD.
Step 4: D-erythro-3-Methylmalate => 2-Oxobutanoate. 2-Oxobutanoate + CO2 + NADH + H+ <=> D-erythro-3-Methylmalate + NAD+ (R00994, EC 1.1.1.85). Catalysed by 3-isopropylmalate dehydrogenase: leuB.

Further reactions
- 2-Oxoglutarate <=> L-Glutamate. L-Alanine + 2-Oxoglutarate <=> Pyruvate + L-Glutamate (R00258, EC 2.6.1.2). Catalysed by alanine-synthesizing transaminase: SR894_05695.
- Links 2-Oxoglutarate + L-Phenylalanine and L-Glutamate + Phenylpyruvate. L-Phenylalanine + 2-Oxoglutarate <=> Phenylpyruvate + L-Glutamate (R00694, EC 2.6.1.1). Catalysed by aspartate aminotransferase: SR894_09170.
- Links 2-Oxoglutarate + L-Tyrosine and L-Glutamate + 3-(4-Hydroxyphenyl)pyruvate. L-Tyrosine + 2-Oxoglutarate <=> 3-(4-Hydroxyphenyl)pyruvate + L-Glutamate (R00734, EC 2.6.1.1). Catalysed by aspartate aminotransferase: SR894_09170.
- 2-Oxoglutarate => Succinyl-CoA. 2-Oxoglutarate + CoA + NAD+ <=> Succinyl-CoA + CO2 + NADH + H+ (R08549, EC 1.2.1.105). Catalysed by 2-oxoglutarate dehydrogenase E1 component: SR894_05375; dihydrolipoyl dehydrogenase: lpdA (SR894_05385); 2-oxoglutarate dehydrogenase E2 component (dihydrolipoamide succinyltransferase): odhB (SR894_05380).
- 2-Oxoadipate => Glutaryl-CoA. 2-Oxoadipate + CoA + NAD+ <=> Glutaryl-CoA + CO2 + NADH + H+ (R01933, EC 1.2.1.-). Catalysed by dihydrolipoyl dehydrogenase: lpdA; 2-oxoglutarate dehydrogenase E2 component (dihydrolipoamide succinyltransferase): odhB.
- Pyruvate => Acetyl-CoA. Pyruvate + CoA + NAD+ <=> Acetyl-CoA + CO2 + NADH + H+ (R00209, EC 1.2.1.104). Catalysed by pyruvate dehydrogenase E1 component: aceE (SR894_16005); dihydrolipoyl dehydrogenase: lpdA; pyruvate dehydrogenase E2 component (dihydrolipoyllysine-residue acetyltransferase): aceF (SR894_16000).
- 3-Methyl-2-oxobutanoic acid => 2-Methylpropanoyl-CoA. 3-Methyl-2-oxobutanoic acid + CoA + NAD+ <=> 2-Methylpropanoyl-CoA + CO2 + NADH + H+ (R01210, EC 1.2.1.25). Catalysed by 2-oxoisovalerate dehydrogenase E1 component subunit alpha: SR894_09745; 2-oxoisovalerate dehydrogenase E1 component subunit beta: SR894_09750; dihydrolipoyl dehydrogenase: lpdA; 2-oxoisovalerate dehydrogenase E2 component (dihydrolipoyl transacylase): SR894_09755.
- 2-Oxobutanoate <=> (S)-2-Aminobutanoate. (S)-2-Aminobutanoate + 2-Oxoglutarate <=> 2-Oxobutanoate + L-Glutamate (R10991, EC 2.6.1.42). Catalysed by branched-chain amino acid aminotransferase: SR894_02295, SR894_02800.
- (S)-3-Methyl-2-oxopentanoic acid => (S)-2-Methylbutanoyl-CoA. (S)-3-Methyl-2-oxopentanoic acid + CoA + NAD+ <=> (S)-2-Methylbutanoyl-CoA + CO2 + NADH + H+ (R03171, EC 1.2.1.25). Catalysed by 2-oxoisovalerate dehydrogenase E1 component subunit alpha: SR894_09745; 2-oxoisovalerate dehydrogenase E1 component subunit beta: SR894_09750; dihydrolipoyl dehydrogenase: lpdA; 2-oxoisovalerate dehydrogenase E2 component (dihydrolipoyl transacylase): SR894_09755.
- Oxaloacetate <=> L-Aspartate. L-Aspartate + 2-Oxoglutarate <=> Oxaloacetate + L-Glutamate (R00355, EC 2.6.1.1). Catalysed by aspartate aminotransferase: SR894_09170.
- alpha-Isopropylmalate => (2R,3S)-3-Isopropylmalate. (2R,3S)-3-Isopropylmalate <=> alpha-Isopropylmalate (R10170, EC 4.2.1.33). Catalysed by 3-isopropylmalate/(R)-2-methylmalate dehydratase large subunit: leuC; 3-isopropylmalate/(R)-2-methylmalate dehydratase small subunit: leuD.
- (2R,3S)-3-Isopropylmalate => 4-Methyl-2-oxopentanoate. (2R,3S)-3-Isopropylmalate + NAD+ <=> 4-Methyl-2-oxopentanoate + CO2 + NADH + H+ (R10052, EC 1.1.1.85). Catalysed by 3-isopropylmalate dehydrogenase: leuB.
- 4-Methyl-2-oxopentanoate <=> L-Leucine. L-Leucine + 2-Oxoglutarate <=> 4-Methyl-2-oxopentanoate + L-Glutamate (R01090, EC 2.6.1.42). Catalysed by branched-chain amino acid aminotransferase: SR894_02295, SR894_02800.
- 4-Methyl-2-oxopentanoate => 3-Methylbutanoyl-CoA. 4-Methyl-2-oxopentanoate + CoA + NAD+ <=> 3-Methylbutanoyl-CoA + CO2 + NADH + H+ (R01651, EC 1.2.1.25). Catalysed by 2-oxoisovalerate dehydrogenase E1 component subunit alpha: SR894_09745; 2-oxoisovalerate dehydrogenase E1 component subunit beta: SR894_09750; dihydrolipoyl dehydrogenase: lpdA; 2-oxoisovalerate dehydrogenase E2 component (dihydrolipoyl transacylase): SR894_09755.
- 2-(2'-Methylthio)ethylmalic acid <=> 3-(2'-Methylthio)ethylmalic acid (R08620, EC 4.2.1.170). Catalysed by 3-isopropylmalate/(R)-2-methylmalate dehydratase large subunit: leuC.
- Links 2-Oxo-5-methylthiopentanoic acid and Homomethionine. 2-Oxo-5-methylthiopentanoic acid + L-Amino acid <=> Homomethionine + 2-Oxo acid (R08622, EC 2.6.1.-). Catalysed by branched-chain amino acid aminotransferase: SR894_02295, SR894_02800.
- 2-(3'-Methylthio)propylmalic acid <=> 3-(3'-Methylthio)propylmalic acid (R08624, EC 4.2.1.170). Catalysed by 3-isopropylmalate/(R)-2-methylmalate dehydratase large subunit: leuC.
- Links 2-Oxo-6-methylthiohexanoic acid and Dihomomethionine. 2-Oxo-6-methylthiohexanoic acid + L-Amino acid <=> Dihomomethionine + 2-Oxo acid (R08626, EC 2.6.1.-). Catalysed by branched-chain amino acid aminotransferase: SR894_02295, SR894_02800.
- 2-(4'-Methylthio)butylmalic acid <=> 3-(4'-Methylthio)butylmalic acid (R08628, EC 4.2.1.170). Catalysed by 3-isopropylmalate/(R)-2-methylmalate dehydratase large subunit: leuC.
- 2-(5'-Methylthio)pentylmalic acid <=> 3-(5'-Methylthio)pentylmalic acid (R08634, EC 4.2.1.170). Catalysed by 3-isopropylmalate/(R)-2-methylmalate dehydratase large subunit: leuC.
- 2-(6'-Methylthio)hexylmalic acid <=> 3-(6'-Methylthio)hexylmalic acid (R08641, EC 4.2.1.170). Catalysed by 3-isopropylmalate/(R)-2-methylmalate dehydratase large subunit: leuC.
- 2-(7'-Methylthio)heptylmalic acid <=> 3-(7'-Methylthio)heptylmalic acid (R08645, EC 4.2.1.170). Catalysed by 3-isopropylmalate/(R)-2-methylmalate dehydratase large subunit: leuC.

Name of this pathway: 2-Oxocarboxylic acid metabolism - Vreelandella neptunia ATCC BAA-805
KEGG pathway hnp01210
Class: Pathway map

Modules complete in this genome
- Valine/isoleucine biosynthesis, pyruvate => valine / 2-oxobutanoate => isoleucine (M00019)
- Ornithine biosynthesis, glutamate => ornithine (M00028)
- Ectoine biosynthesis, aspartate => ectoine (M00033)
- Citrate cycle, first carbon oxidation, oxaloacetate => 2-oxoglutarate (M00010)
- Citrate cycle, second carbon oxidation, 2-oxoglutarate => oxaloacetate (M00011)
- Leucine biosynthesis, 2-oxoisovalerate => 2-oxoisocaproate (M00432)
- Pyruvate oxidation, pyruvate => acetyl-CoA (M00307)
